One subsystem of TBhypo3180_SEED_model (celawson87/reverseEcology), a genome-scale metabolic model of an organism or community that the file does not name: 52 reactions and 46 genes.
The model file names no subsystems; reactions are grouped by the subsystem or pathway that their identifiers have in BiGG, VMH, KEGG or MetaCyc, so a group may be only a fragment of its pathway.

1. Dipeptide transport via ABC system (met-ala), EC 3.A.1.5.-
   ATP [cytosol_0] + H2O [cytosol_0] + met-L-ala-L [extracellular_0] → H+ [cytosol_0] + Phosphate [cytosol_0] + ADP [cytosol_0] + met-L-ala-L [cytosol_0]
   Genes: TBhypo3180_CDS_640 or (TBhypo3180_CDS_816 or TBhypo3180_CDS_78)

2. L-Valine-ABC transport, EC 3.6.3.22
   ATP [cytosol_0] + H2O [cytosol_0] + L-Valine [extracellular_0] → H+ [cytosol_0] + Phosphate [cytosol_0] + ADP [cytosol_0] + L-Valine [cytosol_0]
   Genes: TBhypo3180_CDS_56 or TBhypo3180_CDS_54 or TBhypo3180_CDS_52 or TBhypo3180_CDS_55 or TBhypo3180_CDS_53

3. Dipeptide transport via ABC system (ala-leu), EC 3.6.3.23, 3.A.1.5.-
   ATP [cytosol_0] + H2O [cytosol_0] + Ala-Leu [extracellular_0] → H+ [cytosol_0] + Phosphate [cytosol_0] + ADP [cytosol_0] + Ala-Leu [cytosol_0]
   Genes: TBhypo3180_CDS_640 or (TBhypo3180_CDS_816 or TBhypo3180_CDS_78)

4. Gly-Cys ABC transporters, EC 3.A.1.5.-
   ATP [cytosol_0] + Gly-Cys [extracellular_0] + H2O [cytosol_0] → Gly-Cys [cytosol_0] + Phosphate [cytosol_0] + ADP [cytosol_0]
   Genes: TBhypo3180_CDS_640 or (TBhypo3180_CDS_816 or TBhypo3180_CDS_78)

5. NAD(P) transhydrogenase, EC 1.6.1.1
   2 H+ [extracellular_0] + NADP [cytosol_0] + NADH [cytosol_0] ⇌ 2 H+ [cytosol_0] + NAD [cytosol_0] + NADPH [cytosol_0]
   Genes: TBhypo3180_CDS_1138 and (TBhypo3180_CDS_1139 or TBhypo3180_CDS_1140)

6. Orthophosphate-ABC transport, EC 3.6.3.27, 3.A.1.7.-, 7.3.2.1
   ATP [cytosol_0] + H2O [cytosol_0] + Phosphate [extracellular_0] ⇌ H+ [cytosol_0] + 2 Phosphate [cytosol_0] + ADP [cytosol_0]
   Genes: TBhypo3180_CDS_613 and TBhypo3180_CDS_1066 and unknown gene and TBhypo3180_CDS_1067

7. cytochrome oxidase bd (menaquinol-8: 2 protons)
   2 H+ [cytosol_0] + 0.5 O2 [cytosol_0] + Menaquinol 8 [cytosol_0] → 2 H+ [extracellular_0] + H2O [cytosol_0] + Menaquinone 8 [cytosol_0]
   Genes: (TBhypo3180_CDS_1006 or TBhypo3180_CDS_859) or TBhypo3180_CDS_1005

8. Gly-Try ABC transporters, EC 3.A.1.5.-
   ATP [cytosol_0] + H2O [cytosol_0] + Gly-Tyr [extracellular_0] → Phosphate [cytosol_0] + ADP [cytosol_0] + Gly-Tyr [cytosol_0]
   Genes: TBhypo3180_CDS_640 or (TBhypo3180_CDS_816 or TBhypo3180_CDS_78)

9. NADH dehydrogenase (ubiquinone-8 & 3.5 protons), EC 1.6.5.3
   4.5 H+ [cytosol_0] + Ubiquinone-8 [cytosol_0] + NADH [cytosol_0] ⇌ 3.5 H+ [extracellular_0] + Ubiquinol-8 [cytosol_0] + NAD [cytosol_0]
   Genes: TBhypo3180_CDS_991 and TBhypo3180_CDS_992 and TBhypo3180_CDS_990 and TBhypo3180_CDS_994 and TBhypo3180_CDS_351 and TBhypo3180_CDS_988 and TBhypo3180_CDS_348 and TBhypo3180_CDS_989 and TBhypo3180_CDS_993 and TBhypo3180_CDS_352 and TBhypo3180_CDS_353 and TBhypo3180_CDS_349 and TBhypo3180_CDS_347 and TBhypo3180_CDS_350

10. LYSt3r
   H+ [extracellular_0] + L-Lysine [cytosol_0] ⇌ H+ [cytosol_0] + L-Lysine [extracellular_0]
   Genes: TBhypo3180_CDS_1178

11. potassium transport out via proton antiport, EC 2.A.37.-.-
   H+ [extracellular_0] + K+ [cytosol_0] ⇌ H+ [cytosol_0] + K+ [extracellular_0]
   Genes: TBhypo3180_CDS_121 or TBhypo3180_CDS_120

12. Dipeptide transport via ABC system (cgly), EC 3.6.3.23, 3.A.1.5.-
   ATP [cytosol_0] + H2O [cytosol_0] + Cys-Gly [extracellular_0] → H+ [cytosol_0] + Phosphate [cytosol_0] + ADP [cytosol_0] + Cys-Gly [cytosol_0]
   Genes: TBhypo3180_CDS_640 or (TBhypo3180_CDS_816 or TBhypo3180_CDS_78)

13. Dipeptide transport via ABC system (ala-glu), EC 3.A.1.5.-
   ATP [cytosol_0] + H2O [cytosol_0] + ala-L-glu-L [extracellular_0] → H+ [cytosol_0] + Phosphate [cytosol_0] + ADP [cytosol_0] + ala-L-glu-L [cytosol_0]
   Genes: TBhypo3180_CDS_640 or (TBhypo3180_CDS_816 or TBhypo3180_CDS_78)

14. Dipeptide transport via ABC system (gly-asp), EC 3.6.3.23
   gly-asp-L [extracellular_0] + ATP [cytosol_0] + H2O [cytosol_0] → H+ [cytosol_0] + gly-asp-L [cytosol_0] + Phosphate [cytosol_0] + ADP [cytosol_0]
   Genes: TBhypo3180_CDS_640 or (TBhypo3180_CDS_816 or TBhypo3180_CDS_78)

15. cytochrome oxidase bo3 (ubiquinol-8: 2.5 protons)
   2.5 H+ [cytosol_0] + Ubiquinol-8 [cytosol_0] + 0.5 O2 [cytosol_0] → 2.5 H+ [extracellular_0] + H2O [cytosol_0] + Ubiquinone-8 [cytosol_0]
   Genes: unknown genes and TBhypo3180_CDS_1005 and (TBhypo3180_CDS_1006 or TBhypo3180_CDS_859) and unknown gene

16. cytochrome-c oxidase (H+/e- = 2), EC 1.9.3.1
   6 H+ [cytosol_0] + 2 Cytochrome c2+ [cytosol_0] + 0.5 O2 [cytosol_0] ⇌ 4 H+ [extracellular_0] + H2O [cytosol_0] + 2 Cytochrome c3+ [cytosol_0]
   Genes: unknown gene and TBhypo3180_CDS_1003 and TBhypo3180_CDS_1153 and unknown gene

17. Dipeptide transport via ABC system (ala-his), EC 3.6.3.23, 3.A.1.5.-
   ATP [cytosol_0] + H2O [cytosol_0] + Ala-His [extracellular_0] → H+ [cytosol_0] + Phosphate [cytosol_0] + Ala-His [cytosol_0] + ADP [cytosol_0]
   Genes: TBhypo3180_CDS_640 or (TBhypo3180_CDS_816 or TBhypo3180_CDS_78)

18. Gly-Leu ABC transporters, EC 3.A.1.5.-
   ATP [cytosol_0] + Gly-Leu [extracellular_0] + H2O [cytosol_0] → Gly-Leu [cytosol_0] + Phosphate [cytosol_0] + ADP [cytosol_0]
   Genes: TBhypo3180_CDS_640 or (TBhypo3180_CDS_816 or TBhypo3180_CDS_78)

19. Dipeptide transport via ABC system (ala-asp), EC 3.6.3.23, 3.A.1.5.-
   ATP [cytosol_0] + H2O [cytosol_0] + ala-L-asp-L [extracellular_0] → H+ [cytosol_0] + Phosphate [cytosol_0] + ADP [cytosol_0] + ala-L-asp-L [cytosol_0]
   Genes: TBhypo3180_CDS_640 or (TBhypo3180_CDS_816 or TBhypo3180_CDS_78)

20. Dipeptide transport via ABC system (ala-gln), EC 3.6.3.23, 3.A.1.5.-
   ATP [cytosol_0] + H2O [cytosol_0] + Ala-Gln [extracellular_0] → H+ [cytosol_0] + Phosphate [cytosol_0] + ADP [cytosol_0] + Ala-Gln [cytosol_0]
   Genes: TBhypo3180_CDS_640 or (TBhypo3180_CDS_816 or TBhypo3180_CDS_78)

21. L-Isoleucine-ABC transport, EC 3.6.3.22
   ATP [cytosol_0] + H2O [cytosol_0] + L-Isoleucine [extracellular_0] → H+ [cytosol_0] + Phosphate [cytosol_0] + ADP [cytosol_0] + L-Isoleucine [cytosol_0]
   Genes: TBhypo3180_CDS_56 or TBhypo3180_CDS_54 or TBhypo3180_CDS_52 or TBhypo3180_CDS_53 or TBhypo3180_CDS_55

22. Ammonia transport via diffusion
   NH3 [extracellular_0] ⇌ NH3 [cytosol_0]
   Genes: TBhypo3180_CDS_471

23. L-Leucine-ABC transport, EC 3.6.3.22
   ATP [cytosol_0] + H2O [cytosol_0] + L-Leucine [extracellular_0] → H+ [cytosol_0] + Phosphate [cytosol_0] + ADP [cytosol_0] + L-Leucine [cytosol_0]
   Genes: TBhypo3180_CDS_56 or TBhypo3180_CDS_54 or TBhypo3180_CDS_52 or TBhypo3180_CDS_53 or TBhypo3180_CDS_55

24. iron (II) transport via ABC system
   ATP [cytosol_0] + H2O [cytosol_0] + Fe2+ [extracellular_0] → H+ [cytosol_0] + Phosphate [cytosol_0] + Fe2+ [cytosol_0] + ADP [cytosol_0]
   Genes: unknown gene

25. chlorideion transport out via diffusion
   Cl- [extracellular_0] ⇌ Cl- [cytosol_0]
   Genes: unknown gene

26. Biotin ABC transporter
   ATP [cytosol_0] + H2O [cytosol_0] + BIOT [extracellular_0] → H+ [cytosol_0] + Phosphate [cytosol_0] + BIOT [cytosol_0] + ADP [cytosol_0]
   Genes: TBhypo3180_CDS_267

27. Dipeptide transport via ABC system (gly-glu)
   ATP [cytosol_0] + H2O [cytosol_0] + gly-glu-L [extracellular_0] → H+ [cytosol_0] + Phosphate [cytosol_0] + gly-glu-L [cytosol_0] + ADP [cytosol_0]
   Genes: TBhypo3180_CDS_640 or (TBhypo3180_CDS_816 or TBhypo3180_CDS_78)

28. manganese transport in via proton symport, EC 2.A.55.-.-
   H+ [extracellular_0] + Mn2+ [extracellular_0] → H+ [cytosol_0] + Mn2+ [cytosol_0]
   Genes: TBhypo3180_CDS_1109

29. Dipeptide transport via ABC system (gly-gln), EC 3.6.3.23, 3.A.1.5.-
   ATP [cytosol_0] + H2O [cytosol_0] + Gly-Gln [extracellular_0] → H+ [cytosol_0] + Phosphate [cytosol_0] + ADP [cytosol_0] + Gly-Gln [cytosol_0]
   Genes: TBhypo3180_CDS_640 or (TBhypo3180_CDS_816 or TBhypo3180_CDS_78)

30. Dipeptide transport via ABC system (gly-asn), EC 3.A.1.5.-
   gly-asn-L [extracellular_0] + ATP [cytosol_0] + H2O [cytosol_0] → H+ [cytosol_0] + gly-asn-L [cytosol_0] + Phosphate [cytosol_0] + ADP [cytosol_0]
   Genes: TBhypo3180_CDS_640 or (TBhypo3180_CDS_816 or TBhypo3180_CDS_78)

31. cadmium transport out via ABC system, EC 3.6.3.3, 3.6.3.46, 3.A.3.-.-
   ATP [cytosol_0] + H2O [cytosol_0] + Cd2+ [cytosol_0] → H+ [cytosol_0] + Phosphate [cytosol_0] + Cd2+ [extracellular_0] + ADP [cytosol_0]
   Genes: TBhypo3180_CDS_609

32. cytosine transport in via proton symport
   Cytosine [extracellular_0] + H+ [extracellular_0] ⇌ Cytosine [cytosol_0] + H+ [cytosol_0]
   Genes: TBhypo3180_CDS_318 or TBhypo3180_CDS_641 or TBhypo3180_CDS_699 or TBhypo3180_CDS_691

33. Nickel-ABC transport, EC 3.6.3.24, 7.2.2.i
   Ni2+ [extracellular_0] + ATP [cytosol_0] + H2O [cytosol_0] → Ni2+ [cytosol_0] + H+ [cytosol_0] + Phosphate [cytosol_0] + ADP [cytosol_0]
   Genes: TBhypo3180_CDS_955

34. Mercury (Hg+2) ABC transporter
   ATP [cytosol_0] + H2O [cytosol_0] + Hg2+ [cytosol_0] → H+ [cytosol_0] + Phosphate [cytosol_0] + ADP [cytosol_0] + Hg2+ [extracellular_0]
   Genes: TBhypo3180_CDS_609

35. sulfate transport in via proton symport, EC 2.A.53.-.-
   H+ [extracellular_0] + Sulfate [extracellular_0] ⇌ H+ [cytosol_0] + Sulfate [cytosol_0]
   Genes: TBhypo3180_CDS_940

36. Dipeptide transport via ABC system (ala-gly), EC 3.6.3.23, 3.A.1.5.-
   ATP [cytosol_0] + H2O [cytosol_0] + L-alanylglycine [extracellular_0] → H+ [cytosol_0] + Phosphate [cytosol_0] + L-alanylglycine [cytosol_0] + ADP [cytosol_0]
   Genes: TBhypo3180_CDS_640 or (TBhypo3180_CDS_816 or TBhypo3180_CDS_78)

37. Thiamine transport in via proton symport
   H+ [extracellular_0] + Thiamin [extracellular_0] ⇌ H+ [cytosol_0] + Thiamin [cytosol_0]
   Genes: TBhypo3180_CDS_318 or TBhypo3180_CDS_641 or TBhypo3180_CDS_699 or TBhypo3180_CDS_691

38. Dipeptide transport via ABC system (gly-met), EC 3.6.3.23, 3.A.1.5.-
   ATP [cytosol_0] + Gly-Met [extracellular_0] + H2O [cytosol_0] → H+ [cytosol_0] + Gly-Met [cytosol_0] + Phosphate [cytosol_0] + ADP [cytosol_0]
   Genes: TBhypo3180_CDS_640 or (TBhypo3180_CDS_816 or TBhypo3180_CDS_78)

39. Uracil ion-coupled transport, EC 2.A.40.-.-
   Uracil [extracellular_0] + H+ [extracellular_0] ⇌ Uracil [cytosol_0] + H+ [cytosol_0]
   Genes: TBhypo3180_CDS_318 or TBhypo3180_CDS_641 or TBhypo3180_CDS_699 or TBhypo3180_CDS_691

40. Lead (Pb+2) ABC transporter
   ATP [cytosol_0] + H2O [cytosol_0] + Pb [cytosol_0] → H+ [cytosol_0] + Phosphate [cytosol_0] + ADP [cytosol_0] + Pb [extracellular_0]
   Genes: TBhypo3180_CDS_609

41. Gly-Phe ABC transporters, EC 3.A.1.5.-
   Gly-Phe [extracellular_0] + ATP [cytosol_0] + H2O [cytosol_0] → Gly-Phe [cytosol_0] + Phosphate [cytosol_0] + ADP [cytosol_0]
   Genes: TBhypo3180_CDS_640 or (TBhypo3180_CDS_816 or TBhypo3180_CDS_78)

42. Urea transport via facilitate diffusion
   Urea [extracellular_0] ⇌ Urea [cytosol_0]
   Genes: unknown gene

43. Dipeptide transport via ABC system (ala-thr), EC 3.A.1.5.-
   ATP [cytosol_0] + H2O [cytosol_0] + ala-L-Thr-L [extracellular_0] → H+ [cytosol_0] + Phosphate [cytosol_0] + ala-L-Thr-L [cytosol_0] + ADP [cytosol_0]
   Genes: TBhypo3180_CDS_640 or (TBhypo3180_CDS_816 or TBhypo3180_CDS_78)

44. Dipeptide transport via ABC system (gly-pro-L), EC 3.A.1.5.-
   ATP [cytosol_0] + gly-pro-L [extracellular_0] + H2O [cytosol_0] → H+ [cytosol_0] + gly-pro-L [cytosol_0] + Phosphate [cytosol_0] + ADP [cytosol_0]
   Genes: TBhypo3180_CDS_640 or (TBhypo3180_CDS_816 or TBhypo3180_CDS_78)

45. allantoin transport in via proton symport
   Allantoin [extracellular_0] + H+ [extracellular_0] ⇌ Allantoin [cytosol_0] + H+ [cytosol_0]
   Genes: TBhypo3180_CDS_318 or TBhypo3180_CDS_641 or TBhypo3180_CDS_699 or TBhypo3180_CDS_691

46. magnesium transport via ABC system, EC 3.6.3.2, 7.2.2.m
   ATP [cytosol_0] + H2O [cytosol_0] + Mg [extracellular_0] → H+ [cytosol_0] + Phosphate [cytosol_0] + ADP [cytosol_0] + Mg [cytosol_0]
   Genes: unknown gene

47. Fe3+-ABC transport, EC 3.6.3.30, 7.2.2.e
   fe3 [extracellular_0] + ATP [cytosol_0] + H2O [cytosol_0] → fe3 [cytosol_0] + H+ [cytosol_0] + Phosphate [cytosol_0] + ADP [cytosol_0]
   Genes: unknown gene

48. H2Ot5
   H2O [cytosol_0] → H2O [extracellular_0]
   Genes: unknown gene

49. CO2 transport via diffusion
   CO2 [extracellular_0] ⇌ CO2 [cytosol_0]
   Genes: unknown gene

50. O2 transport via diffusion
   O2 [extracellular_0] ⇌ O2 [cytosol_0]
   Genes: unknown gene

51. Copper transport via ABC system
   Cu2+ [extracellular_0] + ATP [cytosol_0] + H2O [cytosol_0] → Cu2+ [cytosol_0] + H+ [cytosol_0] + Phosphate [cytosol_0] + ADP [cytosol_0]
   Genes: TBhypo3180_CDS_609

52. Copper export via ATPase, EC 3.6.3.-, 3.6.3.4, 3.A.3.-.-
   Cu2+ [cytosol_0] + ATP [cytosol_0] + H2O [cytosol_0] → Cu2+ [extracellular_0] + H+ [cytosol_0] + Phosphate [cytosol_0] + ADP [cytosol_0]
   Genes: TBhypo3180_CDS_609

Subsystem: Transport